# Nicotinate and nicotinamide metabolism - Actinomyces sp. oral taxon 414
KEGG pathway acq00760
Organism: Actinomyces sp. oral taxon 414 (Prokaryotes > Bacteria > Actinomycetota > Actinomyces)
Projected from a reference pathway through KEGG orthologs, so not all of it need apply to this organism.
Class: Metabolism > Metabolism of cofactors and vitamins

Reactions
  Nicotinate D-ribonucleotide <=> Deamino-NAD+. ATP + Nicotinate D-ribonucleotide <=> Diphosphate + Deamino-NAD+ (R03005, EC 2.7.7.18). Catalysed by nicotinate-nucleotide adenylyltransferase: AM609_04910.
  Deamino-NAD+ => NAD+. ATP + Deamino-NAD+ + L-Glutamine + H2O <=> AMP + Diphosphate + NAD+ + L-Glutamate (R00257, EC 6.3.5.1). Catalysed by NAD+ synthase (glutamine-hydrolysing): nadE (AM609_12325).
  Succinate semialdehyde => Succinate. Succinate semialdehyde + NAD+ + H2O <=> Succinate + NADH + H+ (R00713, EC 1.2.1.16). Catalysed by succinate-semialdehyde dehydrogenase / glutarate-semialdehyde dehydrogenase: AM609_05935, gabD2 (AM609_11445).
  Succinate semialdehyde => Succinate. Succinate semialdehyde + NADP+ + H2O <=> Succinate + NADPH + H+ (R00714, EC 1.2.1.16, 1.2.1.79). Catalysed by succinate-semialdehyde dehydrogenase / glutarate-semialdehyde dehydrogenase: AM609_05935, gabD2.
  Nicotinate D-ribonucleotide <=> Nicotinate. Nicotinate D-ribonucleotide + Diphosphate + ADP + Orthophosphate <=> Nicotinate + 5-Phospho-alpha-D-ribose 1-diphosphate + ATP + H2O + H+ (R01724, EC 6.3.4.21). Catalysed by nicotinate phosphoribosyltransferase: AM609_03600.
  Nicotinate D-ribonucleotide => Nicotinate D-ribonucleoside. Nicotinate D-ribonucleotide + H2O <=> Nicotinate D-ribonucleoside + Orthophosphate (R03346, EC 3.1.3.5). Catalysed by 5'-nucleotidase: AM609_08370.
  Nicotinate D-ribonucleoside <=> Nicotinate. Nicotinate D-ribonucleoside + Orthophosphate <=> Nicotinate + alpha-D-Ribose 1-phosphate + H+ (R02295, EC 2.4.2.1). Catalysed by purine-nucleoside phosphorylase: AM609_08890, AM609_14870; purine-nucleoside phosphorylase: deoD (AM609_04970).
  Deamino-NAD+ => Nicotinate D-ribonucleotide. Deamino-NAD+ + H2O <=> AMP + Nicotinate D-ribonucleotide (R03004, EC 3.6.1.22). Catalysed by NAD+ diphosphatase: AM609_08950.
  NAD+ => Nicotinamide D-ribonucleotide. NAD+ + H2O <=> AMP + Nicotinamide D-ribonucleotide (R00103, EC 3.6.1.22). Catalysed by NAD+ diphosphatase: AM609_08950.
  Nicotinamide D-ribonucleotide <=> NAD+. ATP + Nicotinamide D-ribonucleotide <=> Diphosphate + NAD+ (R00137, EC 2.7.7.18). Catalysed by nicotinate-nucleotide adenylyltransferase: AM609_04910.
  NAD+ => NADP+. ATP + NAD+ <=> ADP + NADP+ (R00104, EC 2.7.1.23). Catalysed by NAD+ kinase: AM609_07805.
  Nicotinamide D-ribonucleotide => Nicotinate D-ribonucleotide. Nicotinamide D-ribonucleotide + H2O <=> Nicotinate D-ribonucleotide + Ammonia (R02322, EC 3.5.1.42). Catalysed by nicotinamide-nucleotide amidase: AM609_04340.
  Nicotinamide D-ribonucleotide => Nicotinamide-beta-riboside. Nicotinamide D-ribonucleotide + H2O <=> Nicotinamide-beta-riboside + Orthophosphate (R02323, EC 3.1.3.5). Catalysed by 5'-nucleotidase: AM609_08370.
  Nicotinamide-beta-riboside <=> Nicotinamide. Nicotinamide-beta-riboside + Orthophosphate <=> Nicotinamide + alpha-D-Ribose 1-phosphate (R02294, EC 2.4.2.1). Catalysed by purine-nucleoside phosphorylase: AM609_08890, AM609_14870; purine-nucleoside phosphorylase: deoD.
